De Novo Triacylglycerol Biosynthesis TG(15:0/15:0/18:0) (SMP0073496, PW074512)

Organism: Bos taurus
Category: Metabolic
Propagated by homology from PW017826

Reactions and transport
1. NADH + Dihydroxyacetone phosphate + Hydrogen Ion => NAD + Glycerol 3-phosphate; catalyst: Glycerol-3-phosphate dehydrogenase [NAD(+)], cytoplasmic (GPD1)
2. Pentadecanoyl-CoA + Glycerol 3-phosphate => Coenzyme A + LPA(15:0/0:0); catalyst: Dihydroxyacetone phosphate acyltransferase (GNPAT)
3. Transport: LPA(15:0/0:0) [Mitochondrial Outer Membrane] => LPA(15:0/0:0) [Endoplasmic Reticulum Membrane]
4. Pentadecanoyl-CoA + LPA(15:0/0:0) => Coenzyme A + PA(15:0/15:0); catalyst: 1-acyl-sn-glycerol-3-phosphate acyltransferase alpha (AGPAT1)
5. Water + PA(15:0/15:0) => Phosphate + DG(15:0/15:0/0:0); catalyst: Lipin 1 (LPIN1)
6. Stearoyl-CoA + DG(15:0/15:0/0:0) => Coenzyme A + TG(15:0/15:0/18:0); catalyst: Diacylglycerol O-acyltransferase 1 (DGAT1)

Linked pathways
Glycolysis via Dihydroxyacetone phosphate

Proteins
Glycerol-3-phosphate dehydrogenase [NAD(+)], cytoplasmic (GPD1, Q5EA88); Dihydroxyacetone phosphate acyltransferase (GNPAT, A4IF87); Lipin 1 (LPIN1, E1BPE8); Diacylglycerol O-acyltransferase 1 (DGAT1, Q8MK44); 1-acyl-sn-glycerol-3-phosphate acyltransferase alpha (AGPAT1, Q95JH2)

Metabolites
Coenzyme A; DG(15:0/15:0/0:0); Dihydroxyacetone phosphate; Glycerol 3-phosphate; Hydrogen Ion; LPA(15:0/0:0); NAD; NADH; PA(15:0/15:0); Pentadecanoyl-CoA; Phosphate; Stearoyl-CoA; TG(15:0/15:0/18:0); Water

Description
A triglyceride (TG, triacylglycerol, TAG, or triacylglyceride) is an ester derived from glycerol and three fatty acids. Triglycerides are the main constituents of body fat in humans and other animals, as well as vegetable fat. They are also present in the blood to enable the bidirectional transference of adipose fat and blood glucose from the liver, and are a major component of human skin oils (Wikipedia). De novo biosynthesis of triglycerides is also known as the phosphatidic acid pathway, and it is mainly associated with the liver and adipose tissue. All membrane-localized enzymes are coloured dark green in the image. First, dihydroxyacetone phosphate (or glycerone phosphate) from glycolysis is used by the cytosolic enzyme glycerol-3-phosphate dehydrogenase [NAD(+)] to synthesize sn-glycerol 3-phosphate. Second, the mitochondrial outer membrane enzyme glycerol-3-phosphate acyltransferase esterifies an acyl-group to the sn-1 position of sn-glycerol 3-phosphate to form 1-acyl-sn-glycerol 3-phosphate (lysophosphatidic acid or LPA). The next three steps are localized to the endoplasmic reticulum membrane. The enzyme 1-acyl-sn-glycerol-3-phosphate acyltransferase converts LPA into phosphatidic acid (1,2-diacyl-sn-glycerol 3-phosphate) by esterifying an acyl-group to the sn-2 position of the glycerol backbone. Next, magnesium-dependent phosphatidate phosphatase catalyzes the conversion of phosphatidic acid into diacylglycerol. Last, the enzyme diacylglycerol O-acyltransferase synthesizes triacylglycerol from diacylglycerol and a fatty acyl-CoA.

References
PMID 8944226